Porphyrin and chlorophyll metabolism in Lacticaseibacillus casei
Subsystem of Lactobacillus casei strain MJA 12 (Tjmoutinho/Lactobacillus), a genome-scale metabolic model of Lacticaseibacillus casei. It holds 14 reactions and 4 genes.
The model file names no subsystems; reactions are grouped by the subsystem or pathway that their identifiers have in BiGG, VMH, KEGG or MetaCyc, so a group may be only a fragment of its pathway.

- ATP + L-Glutamate + tRNA-Glu → PPi + AMP + H+ + L-Glutamyl-tRNA-Glu in the cytosol. L-Glutamate:tRNA(Glu) ligase (AMP-forming) (EC 6.1.1.17, 6.1.1.24), encoded by 1582__SBML_DOTWSBML_DOT__peg_._180.
- O2 + 2 H+ + CoproporphyrinogenIII ⇌ 2 H2O + 2 CO2 + ProtoporphyrinogenIX in the cytosol. Coproporphyrinogen:oxygen oxidoreductase(decarboxylating) (EC 1.3.3.3), encoded by 1582__SBML_DOTWSBML_DOT__peg_._982 or 1582__SBML_DOTWSBML_DOT__peg_._983.
- Protoporphyrin + Fe2+ ⇌ Heme + 2 H+ in the cytosol. protoheme ferro-lyase (protoporphyrin-forming) (EC 4.99.1.1), encoded by 1582__SBML_DOTWSBML_DOT__peg_._2958.
- Nicotinate ribonucleotide + Dimethylbenzimidazole → H+ + Niacin + alpha-Ribazole 5'-phosphate in the cytosol. Nicotinate-nucleotide:dimethylbenzimidazole phospho-D-ribosyltransferase (EC 2.4.2.21), no gene assigned.
- H2O + alpha-Ribazole 5'-phosphate → Phosphate + alpha-Ribazole in the cytosol. alpha-ribazole 5-phosphate phosphatase (EC 3.1.3.73), no gene assigned.
- alpha-Ribazole + Adenosylcobinamide-GDP → H+ + GMP + Calomide in the cytosol. Adenosylcobalamin 5'-phosphate synthase (EC 2.7.8.26), no gene assigned.
- ATP + H+ + Cobinamide → Triphosphate + Adenosyl cobinamide in the cytosol. ATP:cobinamide Cobeta-adenosyltransferase (EC 2.5.1.17), no gene assigned.
- ATP + Adenosyl cobinamide → ADP + H+ + Adenosyl cobinamide phosphate in the cytosol. Adenosyl cobinamide kinase (EC 2.7.1.156), no gene assigned.
- GTP + Adenosyl cobinamide phosphate → PPi + H+ + Adenosylcobinamide-GDP in the cytosol. Adenosyl cobinamide phosphate guanyltransferase (EC 2.7.7.62), no gene assigned.
- 4 CO2 + CoproporphyrinogenIII → 4 H+ + UroporphyrinogenIII in the cytosol. Uroporphyrinogen-III carboxy-lyase (EC 4.1.1.37), no gene assigned.
- 2 S-Adenosyl-L-methionine + UroporphyrinogenIII → 2 S-Adenosyl-homocysteine + H+ + Precorrin 2 in the cytosol. S-Adenosyl-L-methionine:uroporphyrin-III C-methyltransferase (EC 2.1.1.107), no gene assigned.
- NAD + Precorrin 2 → NADH + 2 H+ + Sirohydrochlorin in the cytosol. S-Adenosyl-L-methionine:uroporphyrin-III C-methyltransferase (EC 1.3.1.76), no gene assigned.
- Sirohydrochlorin + Fe2+ → 2 H+ + Siroheme in the cytosol. S-Adenosyl-L-methionine:uroporphyrin-III C-methyltransferase (EC 4.99.1.4), no gene assigned.
- 6 H2O + 2 Protoporphyrin → 3 O2 + 2 ProtoporphyrinogenIX in the cytosol. Protoporphyrinogen-IX:oxygen oxidoreductase (EC 1.3.3.4), no gene assigned.